One subsystem of 1787.14 (emmamglass/ProbioticsAndWomensHealth), a genome-scale metabolic model of Mycobacterium szulgai: 5 reactions and 5 genes.
The model file names no subsystems; reactions are grouped by the subsystem or pathway that their identifiers have in BiGG, VMH, KEGG or MetaCyc, so a group may be only a fragment of its pathway.
Identifiers like ssg:Selsp_1797 are KEGG genes, often of other species, which seem to stand in for this genome's matching genes.

reaction | equation | compartment | EC | gene rule | PMID
LAUROYLACYLTRAN-RXN | kdo2-lipid iva + Dodecanoyl-ACP <-> Lauroyl-KDO2-lipid IV(A) + ACP | cytosol | 2.3.1.-, 2.3.1.241 | ssg:Selsp_1797 | -
sedoheptulose 7-phosphate isomerase | Sedoheptulose7-phosphate <-> D-Glycero-D-manno-heptose7-phosphate | cytosol | 5.3.1.28 | mfj:MFLOJ_15900 or actw:F7P10_21735 | -
D-glycero-alpha-D-manno-heptose 7-phosphate aldose-ketose-isomerase | Sedoheptulose7-phosphate <-> (5R)-5-[(1R)-1-hydroxy-2-(phosphonatooxy)ethyl]-alpha-D-lyxopyranose | cytosol | 5.3.1.28 | mfj:MFLOJ_15900 or actw:F7P10_21735 | -
Udp-2,3-Bis(3-Hydroxytetradecanoyl)Glucosamine:2,3-Bis-(3-Hydroxytetradecanoyl)-Alpha-D-Glucosaminyl-1-Phosphate 2,3-Bis(3-Hydroxytetradecanoyl)-Glucosaminyltransferase | UDP-2,3-bis(3-hydroxytetradecanoyl)glucosamine + Lipid X <-> Lipid A disaccharide + UDP | cytosol | 2.4.1.182 | bacc:BRDCF_p905 | -
Lipid-A 4'-Kinase | Lipid A disaccharide + ATP <-> Lipid IV(A) + ADP + H+ | cytosol | 2.7.1.130 | vei:Veis_4893 | -

Genes: ssg:Selsp_1797, mfj:MFLOJ_15900, actw:F7P10_21735, vei:Veis_4893, bacc:BRDCF_p905

Subsystem: Lipopolysaccharide biosynthesis